83554.74 (emmamglass/PATHGENN): Glycerophospholipid metabolism
Organism: Chlamydia psittaci
6 reactions and 9 genes.
The model file names no subsystems; reactions are grouped by the subsystem or pathway that their identifiers have in BiGG, VMH, KEGG or MetaCyc, so a group may be only a fragment of its pathway.
Identifiers like elm:ELI_3611 are KEGG genes, often of other species, which seem to stand in for this genome's matching genes.

1. cardiolipin synthase (rxn07267_c), EC 2.7.8.-
   2 Phosphatidylglycerol ⇌ Glycerol + Cardiolipin  (cytosol)
   Genes: elm:ELI_3611 or cpm:G5S_0930

2. Phsophatidyl-L-serine carboxy-lyase (rxn06090_c), EC 4.1.1.65
   ps_BS + H+ ⇌ Phosphatidylethanolamine + CO2  (cytosol)
   Genes: chc:CPS0C_1001 or lbj:LBJ_1632 or lmay:DPV73_12325

3. 1.1.1.8-RXN (rxn37873_c), EC 1.1.1.94
   NAD + Glycerol-3-phosphate ⇌ NADH + H+ + Glycerone-phosphate  (cytosol)
   Genes: chp:CPSIT_0966

4. Glycerol-3-Phosphate Dehydrogenase (Nad(P)+)-(Nadp) (rxn31786_c), EC 1.1.1.94
   NADP + Glycerol-3-phosphate ⇌ NADPH + H+ + Glycerone-phosphate  (cytosol)
   Genes: chp:CPSIT_0966

5. CTP:phosphatidate cytidyltransferase (rxn06043_c), EC 2.7.7.41
   1,2-diacyl-sn-glycerol 3-phosphate + CTP ⇌ PPi + CDP-diacylglycerol  (cytosol)
   Genes: chp:CPSIT_0197

6. CDPdiacylglycerol:sn-glycerol-3-phosphate 3-phosphatidyltransferase (rxn06045_c), EC 2.7.8.5
   Glycerol-3-phosphate + CDP-diacylglycerol ⇌ CMP + Phosphatidylglycerophosphate + H+  (cytosol)
   Genes: chp:CPSIT_0873 or chp:CPSIT_0141

Genes: elm:ELI_3611, cpm:G5S_0930, chc:CPS0C_1001, lbj:LBJ_1632, lmay:DPV73_12325, chp:CPSIT_0873, chp:CPSIT_0141, chp:CPSIT_0966, chp:CPSIT_0197